Pathway: Nucleotide metabolism - Brucella canis Oliveri
KEGG pathway bol01232
Organism: Brucella canis Oliveri (Prokaryotes > Bacteria > Alphaproteobacteria > Brucella)
Genes are placed on KEGG's reference pathway by orthology. The organism may not use every step.
Class: Pathway map

Deoxyribonucleotide biosynthesis, ADP/GDP/CDP/UDP => dATP/dGTP/dCTP/dUTP (module M00053, complete in this genome):
(1) ADP => dADP. dADP + Thioredoxin disulfide + H2O <=> Thioredoxin + ADP (R02017, EC 1.17.4.1). Catalysed by ribonucleoside-diphosphate reductase alpha chain: BCOUA_I1043, nrdE (BCOUA_II0316); ribonucleoside-diphosphate reductase beta chain: nrdF (BCOUA_II0317).
(2) dADP <=> dATP. ATP + dADP <=> ADP + dATP (R01137, EC 2.7.4.6). Catalysed by nucleoside-diphosphate kinase: ndk (BCOUA_I0694).
(3) New starting compound: GDP => dGDP. dGDP + Thioredoxin disulfide + H2O <=> GDP + Thioredoxin (R02019, EC 1.17.4.1). Catalysed by ribonucleoside-diphosphate reductase alpha chain: BCOUA_I1043, nrdE; ribonucleoside-diphosphate reductase beta chain: nrdF.
(4) dGDP <=> dGTP. ATP + dGDP <=> ADP + dGTP (R01857, EC 2.7.4.6). Catalysed by nucleoside-diphosphate kinase: ndk.
(5) New starting compound: CDP => dCDP. dCDP + Thioredoxin disulfide + H2O <=> Thioredoxin + CDP (R02024, EC 1.17.4.1). Catalysed by ribonucleoside-diphosphate reductase alpha chain: BCOUA_I1043, nrdE; ribonucleoside-diphosphate reductase beta chain: nrdF.
(6) dCDP <=> dCTP. ATP + dCDP <=> ADP + dCTP (R02326, EC 2.7.4.6). Catalysed by nucleoside-diphosphate kinase: ndk.
(7) New starting compound: UDP <=> dUDP. dUDP + Thioredoxin disulfide + H2O <=> Thioredoxin + UDP (R02018, EC 1.17.4.1). Catalysed by ribonucleoside-diphosphate reductase alpha chain: BCOUA_I1043, nrdE; ribonucleoside-diphosphate reductase beta chain: nrdF.
(8) dUDP <=> dUTP. ATP + dUDP <=> ADP + dUTP (R02331, EC 2.7.4.6). Catalysed by nucleoside-diphosphate kinase: ndk.

Pyrimidine deoxyribonucleotide biosynthesis, UDP => dTTP (module M00938, complete in this genome):
(1) UDP <=> dUDP. Reaction R02018 (BCOUA_I1043, nrdE, nrdF), as in step 7 of module M00053.
(2) dUDP <=> dUTP. Reaction R02331 (ndk), as in step 8 of module M00053.
(3) dUTP => dUMP. dUTP + H2O <=> dUMP + Diphosphate (R02100, EC 3.6.1.23). Catalysed by dUTP diphosphatase: dut (BCOUA_I1675).
(4) dUMP => dTMP. dUMP + 5,10-Methylenetetrahydrofolate <=> Dihydrofolate + dTMP (R02101, EC 2.1.1.45). Catalysed by thymidylate synthase: thyA (BCOUA_I1399).
(5) dTMP => dTDP. ATP + dTMP <=> ADP + dTDP (R02094, EC 2.7.4.9). Catalysed by dTMP kinase: tmk (BCOUA_I0992).
(6) dTDP <=> dTTP. ATP + dTDP <=> ADP + dTTP (R02093, EC 2.7.4.6). Catalysed by nucleoside-diphosphate kinase: ndk.

Guanine ribonucleotide biosynthesis, IMP => GDP,GTP (module M00050, complete in this genome):
(1) IMP => Xanthosine 5'-phosphate. IMP + NAD+ + H2O <=> Xanthosine 5'-phosphate + NADH + H+ (R01130, EC 1.1.1.205). Catalysed by IMP dehydrogenase: guaB (BCOUA_II0352).
(2) Xanthosine 5'-phosphate => GMP. ATP + Xanthosine 5'-phosphate + Ammonia <=> AMP + Diphosphate + GMP (R01230, EC 6.3.5.2). Catalysed by GMP synthase (glutamine-hydrolysing): guaA (BCOUA_II0361). Alternatively: ATP + Xanthosine 5'-phosphate + L-Glutamine + H2O <=> AMP + Diphosphate + GMP + L-Glutamate (R01231, EC 6.3.5.2). Catalysed by GMP synthase (glutamine-hydrolysing): guaA.
(3) GMP <=> GDP. ATP + GMP <=> ADP + GDP (R00332, EC 2.7.4.8). Catalysed by guanylate kinase: gmk (BCOUA_I0464).
(4) GDP <=> GTP. ATP + GDP <=> ADP + GTP (R00330, EC 2.7.4.6). Catalysed by nucleoside-diphosphate kinase: ndk.

Pyrimidine ribonucleotide biosynthesis, UMP => UDP/UTP,CDP/CTP (module M00052, complete in this genome):
(1) UMP <=> UDP. ATP + UMP <=> ADP + UDP (R00158, EC 2.7.4.22). Catalysed by uridylate kinase: pyrH (BCOUA_I1160).
(2) UDP <=> UTP. ATP + UDP <=> ADP + UTP (R00156, EC 2.7.4.6). Catalysed by nucleoside-diphosphate kinase: ndk.
(3) UTP => CTP. ATP + UTP + Ammonia <=> ADP + Orthophosphate + CTP (R00571, EC 6.3.4.2). Catalysed by CTP synthase: pyrG (BCOUA_I1134). Alternatively: ATP + UTP + L-Glutamine + H2O <=> ADP + Orthophosphate + CTP + L-Glutamate (R00573, EC 6.3.4.2). Catalysed by CTP synthase: pyrG.
(4) CTP <=> CDP. ATP + CDP <=> ADP + CTP (R00570, EC 2.7.4.6). Catalysed by nucleoside-diphosphate kinase: ndk.

Adenine ribonucleotide degradation, AMP => Urate (module M00958, complete in this genome):
(1) AMP => IMP. Reaction R00181. No gene is listed for this step.
(2) IMP => Inosine. IMP + H2O <=> Inosine + Orthophosphate (R01126, EC 3.1.3.5). Catalysed by 5'/3'-nucleotidase: surE (BCOUA_I0886).
(3) From the substrate of step 1: AMP => Adenosine. AMP + H2O <=> Adenosine + Orthophosphate (R00183, EC 3.1.3.5). Catalysed by 5'/3'-nucleotidase: surE.
(4) Adenosine => Inosine. Adenosine + H2O <=> Inosine + Ammonia (R01560, EC 3.5.4.4). Catalysed by purine-nucleoside/S-methyl-5'-thioadenosine phosphorylase / adenosine deaminase: BCOUA_I1530.
(5) Inosine <=> Hypoxanthine. Inosine + Orthophosphate <=> Hypoxanthine + alpha-D-Ribose 1-phosphate (R01863, EC 2.4.2.1). Catalysed by purine-nucleoside/S-methyl-5'-thioadenosine phosphorylase / adenosine deaminase: BCOUA_I1530.
(6) Hypoxanthine => Xanthine. Hypoxanthine + NAD+ + H2O <=> Xanthine + NADH + H+ (R01768, EC 1.17.1.4). Catalysed by xanthine dehydrogenase small subunit: BCOUA_I0349; xanthine dehydrogenase large subunit: BCOUA_I0350.
(7) Xanthine => Urate. Xanthine + NAD+ + H2O <=> Urate + NADH + H+ (R02103, EC 1.17.1.4). Catalysed by xanthine dehydrogenase small subunit: BCOUA_I0349; xanthine dehydrogenase large subunit: BCOUA_I0350.

Adenine ribonucleotide biosynthesis, IMP => ADP,ATP (module M00049, complete in this genome):
(1) IMP => N6-(1,2-Dicarboxyethyl)-AMP. GTP + IMP + L-Aspartate <=> GDP + Orthophosphate + N6-(1,2-Dicarboxyethyl)-AMP (R01135, EC 6.3.4.4). Catalysed by adenylosuccinate synthase: purA (BCOUA_I1683).
(2) N6-(1,2-Dicarboxyethyl)-AMP => AMP. N6-(1,2-Dicarboxyethyl)-AMP <=> Fumarate + AMP (R01083, EC 4.3.2.2). Catalysed by adenylosuccinate lyase: purB (BCOUA_I0849).
(3) AMP <=> ADP. ATP + AMP <=> 2 ADP (R00127, EC 2.7.4.3). Catalysed by adenylate kinase: BCOUA_I0724, adk (BCOUA_I1212).
(4) ADP <=> ATP. ATP + NDP <=> ADP + Nucleoside triphosphate (R00331, EC 2.7.4.6). Catalysed by nucleoside-diphosphate kinase: ndk.

Guanine ribonucleotide degradation, GMP => Urate (module M00959, complete in this genome):
(1) GMP => Guanosine. GMP + H2O <=> Guanosine + Orthophosphate (R01227, EC 3.1.3.5). Catalysed by 5'/3'-nucleotidase: surE.
(2) Guanosine <=> Guanine. Guanosine + Orthophosphate <=> Guanine + alpha-D-Ribose 1-phosphate (R02147, EC 2.4.2.1). Catalysed by purine-nucleoside/S-methyl-5'-thioadenosine phosphorylase / adenosine deaminase: BCOUA_I1530.
(3) Guanine => Xanthine. Guanine + H2O <=> Xanthine + Ammonia (R01676, EC 3.5.4.3). Catalysed by guanine deaminase: BCOUA_I0354.
(4) Xanthine => Urate. Reaction R02103 (BCOUA_I0349, BCOUA_I0350), as in step 7 of module M00958.

Further reactions:
AMP => Adenine. AMP + H2O <=> Adenine + D-Ribose 5-phosphate (R00182, EC 3.2.2.4). Catalysed by AMP nucleosidase: amn (BCOUA_I0623).
Adenine <=> AMP. AMP + Diphosphate <=> Adenine + 5-Phospho-alpha-D-ribose 1-diphosphate (R00190, EC 2.4.2.7). Catalysed by adenine phosphoribosyltransferase: apt (BCOUA_I1540).
Adenine => Hypoxanthine. Adenine + H2O <=> Hypoxanthine + Ammonia (R01244, EC 3.5.4.2). Catalysed by adenine deaminase: ade (BCOUA_II0653).
Hypoxanthine => IMP. IMP + Diphosphate <=> Hypoxanthine + 5-Phospho-alpha-D-ribose 1-diphosphate (R01132, EC 2.4.2.8). Catalysed by hypoxanthine phosphoribosyltransferase: hpt (BCOUA_I1985).
dGTP => Deoxyguanosine. dGTP + H2O <=> Deoxyguanosine + Triphosphate (R01856, EC 3.1.5.1). Catalysed by dGTPase: dgt (BCOUA_I0876).
dGMP => Deoxyguanosine. dGMP + H2O <=> Deoxyguanosine + Orthophosphate (R01968, EC 3.1.3.5, 3.1.3.89). Catalysed by 5'/3'-nucleotidase: surE; 5'-nucleotidase: BCOUA_I0666.
Guanine => GMP. GMP + Diphosphate <=> Guanine + 5-Phospho-alpha-D-ribose 1-diphosphate (R01229, EC 2.4.2.22, 2.4.2.8). Catalysed by hypoxanthine phosphoribosyltransferase: hpt; xanthine phosphoribosyltransferase: BCOUA_I1046.
dGMP <=> dGDP. ATP + dGMP <=> ADP + dGDP (R02090, EC 2.7.4.8). Catalysed by guanylate kinase: gmk.
Uracil => UMP. UMP + Diphosphate <=> Uracil + 5-Phospho-alpha-D-ribose 1-diphosphate (R00966, EC 2.4.2.9). Catalysed by uracil phosphoribosyltransferase: upp (BCOUA_II1067).
UMP => Uridine. UMP + H2O <=> Uridine + Orthophosphate (R00963, EC 3.1.3.5). Catalysed by 5'/3'-nucleotidase: surE.
CMP => Cytidine. CMP + H2O <=> Cytidine + Orthophosphate (R00511, EC 3.1.3.5). Catalysed by 5'/3'-nucleotidase: surE.
CMP <=> CDP. ATP + CMP <=> ADP + CDP (R00512, EC 2.7.4.25). Catalysed by CMP/dCMP kinase: cmk (BCOUA_I0026).
dUMP => dUDP. ATP + dUMP <=> ADP + dUDP (R02098, EC 2.7.4.9). Catalysed by dTMP kinase: tmk.
dUMP => Deoxyuridine. dUMP + H2O <=> Deoxyuridine + Orthophosphate (R02102, EC 3.1.3.5, 3.1.3.89). Catalysed by 5'/3'-nucleotidase: surE; 5'-nucleotidase: BCOUA_I0666.
dCMP => Deoxycytidine. dCMP + H2O <=> Deoxycytidine + Orthophosphate (R01664, EC 3.1.3.5, 3.1.3.89). Catalysed by 5'/3'-nucleotidase: surE; 5'-nucleotidase: BCOUA_I0666.
dCMP <=> dCDP. ATP + dCMP <=> ADP + dCDP (R01665, EC 2.7.4.25). Catalysed by CMP/dCMP kinase: cmk.
dCTP => dUTP. dCTP + H2O <=> dUTP + Ammonia (R02325, EC 3.5.4.13). Catalysed by dCTP deaminase: BCOUA_I0306.
dTMP => Thymidine. dTMP + H2O <=> Thymidine + Orthophosphate (R01569, EC 3.1.3.5, 3.1.3.89). Catalysed by 5'/3'-nucleotidase: surE; 5'-nucleotidase: BCOUA_I0666.
dTTP => dTMP. dTTP + H2O <=> dTMP + Diphosphate (R11323, EC 3.6.1.9, 3.6.1.-). Catalysed by nucleoside triphosphate diphosphatase: BCOUA_I1067; nucleoside triphosphate pyrophosphatase: maf-1 (BCOUA_I0248), maf-2 (BCOUA_I2068).
Adenosine <=> Adenine. Adenosine + Orthophosphate <=> Adenine + alpha-D-Ribose 1-phosphate (R01561, EC 2.4.2.1). Catalysed by purine-nucleoside/S-methyl-5'-thioadenosine phosphorylase / adenosine deaminase: BCOUA_I1530.
Xanthine => Xanthosine 5'-phosphate. Xanthosine 5'-phosphate + Diphosphate <=> Xanthine + 5-Phospho-alpha-D-ribose 1-diphosphate (R02142, EC 2.4.2.22, 2.4.2.8). Catalysed by hypoxanthine phosphoribosyltransferase: hpt; xanthine phosphoribosyltransferase: BCOUA_I1046.
Xanthosine 5'-phosphate => Xanthosine. Xanthosine 5'-phosphate + H2O <=> Xanthosine + Orthophosphate (R02719, EC 3.1.3.5). Catalysed by 5'/3'-nucleotidase: surE.
ATP => AMP. ATP + H2O <=> AMP + Diphosphate (R00087, EC 3.6.1.9). Catalysed by nucleoside triphosphate diphosphatase: BCOUA_I1067.
GTP => GMP. GTP + H2O <=> GMP + Diphosphate (R00426, EC 3.6.1.9). Catalysed by nucleoside triphosphate diphosphatase: BCOUA_I1067.
UTP => UMP. UTP + H2O <=> UMP + Diphosphate (R00662, EC 3.6.1.9, 3.6.1.-). Catalysed by nucleoside triphosphate diphosphatase: BCOUA_I1067; nucleoside triphosphate pyrophosphatase: maf-1, maf-2.
CTP => CMP. CTP + H2O <=> CMP + Diphosphate (R00515, EC 3.6.1.9, 3.6.1.-). Catalysed by nucleoside triphosphate diphosphatase: BCOUA_I1067; nucleoside triphosphate pyrophosphatase: maf-1, maf-2.
XTP => Xanthosine 5'-phosphate. XTP + H2O <=> Xanthosine 5'-phosphate + Diphosphate (R02720, EC 3.6.1.66). Catalysed by XTP/dITP diphosphohydrolase: BCOUA_I0175.
dIDP <=> dITP. ATP + dIDP <=> ADP + dITP (R03530, EC 2.7.4.6). Catalysed by nucleoside-diphosphate kinase: ndk.
dITP => 2'-Deoxyinosine 5'-phosphate. dITP + H2O <=> 2'-Deoxyinosine 5'-phosphate + Diphosphate (R03531, EC 3.6.1.66). Catalysed by XTP/dITP diphosphohydrolase: BCOUA_I0175.
2'-Deoxyinosine 5'-phosphate => Deoxyinosine. 2'-Deoxyinosine 5'-phosphate + H2O <=> Deoxyinosine + Orthophosphate (R12958, EC 3.1.3.5, 3.1.3.89). Catalysed by 5'/3'-nucleotidase: surE; 5'-nucleotidase: BCOUA_I0666.
IDP <=> ITP. ATP + IDP <=> ADP + ITP (R00722, EC 2.7.4.6). Catalysed by nucleoside-diphosphate kinase: ndk.
dAMP <=> dADP. ATP + dAMP <=> ADP + dADP (R01547, EC 2.7.4.3). Catalysed by adenylate kinase: BCOUA_I0724, adk.
dAMP => Deoxyadenosine. dAMP + H2O <=> Deoxyadenosine + Orthophosphate (R02088, EC 3.1.3.5, 3.1.3.89). Catalysed by 5'/3'-nucleotidase: surE; 5'-nucleotidase: BCOUA_I0666.

Modules complete in this genome:
Adenine ribonucleotide biosynthesis, IMP => ADP,ATP (M00049)
Guanine ribonucleotide biosynthesis, IMP => GDP,GTP (M00050)
Pyrimidine ribonucleotide biosynthesis, UMP => UDP/UTP,CDP/CTP (M00052)
Deoxyribonucleotide biosynthesis, ADP/GDP/CDP/UDP => dATP/dGTP/dCTP/dUTP (M00053)
Pyrimidine deoxyribonucleotide biosynthesis, UDP => dTTP (M00938)
Guanine ribonucleotide degradation, GMP => Urate (M00959)
Adenine ribonucleotide degradation, AMP => Urate (M00958)
